One subsystem of SRR9222461.asm1 (Gibbons-Lab/2021_microbiome_course_data), a genome-scale metabolic model of an organism or community that the file does not name: 14 reactions and 3 genes.
The model file names no subsystems; reactions are grouped by the subsystem or pathway that their identifiers have in BiGG, VMH, KEGG or MetaCyc, so a group may be only a fragment of its pathway.

1. Ampicilin  transport out via proton antiport TtgABC system  periplasmexternal
   Ampicillin [periplasm] + H+ [periplasm] → Ampicillin [extracellular space] + H+ [cytosol]
   Genes: k141_130_25 or k141_27_12

2. Chloramphenicol extrusion
   Chloramphenicol [cytosol] + H+ [periplasm] → Chloramphenicol [extracellular space] + H+ [cytosol]
   Genes: k141_130_25 or k141_27_12

3. Chloramphenicol extrusion via ABC system
   ATP [cytosol] + Chloramphenicol [cytosol] + H2O [cytosol] → ADP [cytosol] + Chloramphenicol [extracellular space] + H+ [cytosol] + Phosphate [cytosol]
   Genes: k141_77_22

4. Formaldehyde extrusion pump
   Formaldehyde [cytosol] + H+ [periplasm] → Formaldehyde [extracellular space] + H+ [cytosol]
   Genes: k141_130_25

5. Indole transport out via proton antiport  cytosolexternal
   H+ [periplasm] + Indole [cytosol] → H+ [cytosol] + Indole [extracellular space]
   Genes: k141_130_25 or k141_27_12

6. Indole transport out via proton antiport  periplasmexternal
   H+ [periplasm] + Indole [periplasm] → H+ [cytosol] + Indole [extracellular space]
   Genes: k141_130_25 or k141_27_12

7. M xylene  transport out via proton antiport  cytosolexternal
   H+ [periplasm] + M-Xylene [cytosol] → H+ [cytosol] + M-Xylene [extracellular space]
   Genes: k141_130_25 or k141_27_12

8. M xylene transport out via proton antiport  periplasmexternal
   H+ [periplasm] + M-Xylene [periplasm] → H+ [cytosol] + M-Xylene [extracellular space]
   Genes: k141_130_25 or k141_27_12

9. Phenylethanol extrusiont via ABC system
   ATP [cytosol] + H2O [cytosol] + Phenylethyl alcohol [cytosol] → ADP [cytosol] + H+ [cytosol] + Phenylethyl alcohol [extracellular space] + Phosphate [cytosol]
   Genes: k141_77_22

10. P xylene  transport out via proton antiport  cytosolexternal
   H+ [periplasm] + P-methyltoluene [cytosol] → H+ [cytosol] + P-methyltoluene [extracellular space]
   Genes: k141_130_25 or k141_27_12

11. P xylene transport out via proton antiport  periplasmexternal
   H+ [periplasm] + P-methyltoluene [periplasm] → H+ [cytosol] + P-methyltoluene [extracellular space]
   Genes: k141_130_25 or k141_27_12

12. Toluene  transport out via proton antiport  cytosolexternal
   H+ [periplasm] + Toluene [cytosol] → H+ [cytosol] + Toluene [extracellular space]
   Genes: k141_130_25 or k141_27_12

13. Toluene transport out via proton antiport  periplasmexternal
   H+ [periplasm] + Toluene [periplasm] → H+ [cytosol] + Toluene [extracellular space]
   Genes: k141_130_25 or k141_27_12

14. Tetracycline transport via TtgABC  system
   H+ [periplasm] + Tetracycline [cytosol] → H+ [cytosol] + Tetracycline [extracellular space]
   Genes: k141_130_25 or k141_27_12

Subsystem: Transport, solvent extrusion